IGbbb08_BG11_FBA_withMedia (igorshribeiro/dissertacao-ufma): Cell Envelope Biosynthesis
Organism: an organism or community that the file does not name
7 reactions and 4 genes.
The model file names no subsystems; reactions are grouped by the subsystem or pathway that their identifiers have in BiGG, VMH, KEGG or MetaCyc, so a group may be only a fragment of its pathway.

- ATP + ACP + hexadecenoate -> PPi + AMP + 2 H+ + Hexadecenoyl-ACP in the cytosol. acyl-[acyl-carrier-protein] synthetase  (n-C16:1) (EC 6.2.1.20), encoded by gene_2218.
- (R)-3-hydroxy-cis-dodec-5-enoyl-[acyl-carrier protein] <-> H2O + trans-3-cis-5-dodecenoyl-[acyl-carrier protein] in the cytosol. 3-hydroxyacyl-[acyl-carrier-protein] dehydratase (n-C12:1) (EC 4.2.1.61), encoded by gene_3173.
- ATP + ddca + ACP -> PPi + AMP + H+ + Dodecanoyl-ACP in the cytosol. laurate-[acyl-carrier-protein] ligase (EC 6.2.1.20), encoded by gene_2218.
- R-3-Hydroxyoctadecanoyl-acyl-carrierprotein- <-> H2O + trans-octadec-2-enoyl-[acyl-carrier protein] in the cytosol. 3-hydroxyacyl-[acyl-carrier-protein] dehydratase (n-C18:0) (EC 4.2.1.61), encoded by gene_3173.
- NADH + H+ + trans-octadec-2-enoyl-[acyl-carrier protein] <-> NAD + Octadecanoyl-ACP in the cytosol. enoyl-[acyl-carrier-protein] reductase (NADH) (n-C18:0) (EC 1.3.1.9), encoded by gene_2349 and gene_1165.
- ATP + ACP + tetradecenoate -> PPi + AMP + 2 H+ + Tetradecenoyl-ACP in the cytosol. acyl-[acyl-carrier-protein] synthetase  (n-C14:1) (EC 6.2.1.20), encoded by gene_2218.
- (R)-3-hydroxy-cis-myristol-7-eoyl-[acyl-carrier protein] <-> H2O + trans-3-cis-7-myristoleoyl-[acyl-carrier protein] in the cytosol. 3-hydroxyacyl-[acyl-carrier-protein] dehydratase (n-C14:1) (EC 4.2.1.61), encoded by gene_3173.

Genes: gene_2218, gene_3173, gene_2349, gene_1165